# Nucleotide metabolism - Corynebacterium singulare
KEGG pathway csx01232
Organism: Corynebacterium singulare (Prokaryotes > Bacteria > Actinomycetota > Corynebacterium)
Projected from a reference pathway through KEGG orthologs, so not all of it need apply to this organism.
Class: Pathway map

Deoxyribonucleotide biosynthesis, ADP/GDP/CDP/UDP => dATP/dGTP/dCTP/dUTP (module M00053, complete in this genome)
1. ADP => dADP. dADP + Thioredoxin disulfide + H2O <=> Thioredoxin + ADP (R02017, EC 1.17.4.1). Catalysed by ribonucleoside-diphosphate reductase alpha chain: nrdE1 (CSING_10475), nrdE2 (CSING_10910); ribonucleoside-diphosphate reductase beta chain: nrdF1 (CSING_10480), nrdF2 (CSING_10900).
2. dADP <=> dATP. ATP + dADP <=> ADP + dATP (R01137, EC 2.7.4.6). Catalysed by nucleoside-diphosphate kinase: ndk (CSING_10390).
3. New starting compound: GDP => dGDP. dGDP + Thioredoxin disulfide + H2O <=> GDP + Thioredoxin (R02019, EC 1.17.4.1). Catalysed by ribonucleoside-diphosphate reductase alpha chain: nrdE1, nrdE2; ribonucleoside-diphosphate reductase beta chain: nrdF1, nrdF2.
4. dGDP <=> dGTP. ATP + dGDP <=> ADP + dGTP (R01857, EC 2.7.4.6). Catalysed by nucleoside-diphosphate kinase: ndk.
5. New starting compound: CDP => dCDP. dCDP + Thioredoxin disulfide + H2O <=> Thioredoxin + CDP (R02024, EC 1.17.4.1). Catalysed by ribonucleoside-diphosphate reductase alpha chain: nrdE1, nrdE2; ribonucleoside-diphosphate reductase beta chain: nrdF1, nrdF2.
6. dCDP <=> dCTP. ATP + dCDP <=> ADP + dCTP (R02326, EC 2.7.4.6). Catalysed by nucleoside-diphosphate kinase: ndk.
7. New starting compound: UDP <=> dUDP. dUDP + Thioredoxin disulfide + H2O <=> Thioredoxin + UDP (R02018, EC 1.17.4.1). Catalysed by ribonucleoside-diphosphate reductase alpha chain: nrdE1, nrdE2; ribonucleoside-diphosphate reductase beta chain: nrdF1, nrdF2.
8. dUDP <=> dUTP. ATP + dUDP <=> ADP + dUTP (R02331, EC 2.7.4.6). Catalysed by nucleoside-diphosphate kinase: ndk.

Pyrimidine deoxyribonucleotide biosynthesis, UDP => dTTP (module M00938, complete in this genome)
1. UDP <=> dUDP. Reaction R02018 (nrdE1, nrdE2, nrdF1, nrdF2), as in step 7 of module M00053.
2. dUDP <=> dUTP. Reaction R02331 (ndk), as in step 8 of module M00053.
3. dUTP => dUMP. dUTP + H2O <=> dUMP + Diphosphate (R02100, EC 3.6.1.23). Catalysed by dUTP diphosphatase: dut (CSING_07920).
4. dUMP => dTMP. dUMP + 5,10-Methylenetetrahydrofolate <=> Dihydrofolate + dTMP (R02101, EC 2.1.1.45). Catalysed by thymidylate synthase: thyA (CSING_04440). Alternatively: 5,10-Methylenetetrahydrofolate + dUMP + NADPH + H+ <=> Tetrahydrofolate + dTMP + NADP+ (R06613, EC 2.1.1.148). Catalysed by thymidylate synthase (FAD): thyX (CSING_08265).
5. dTMP => dTDP. ATP + dTMP <=> ADP + dTDP (R02094, EC 2.7.4.9). Catalysed by dTMP kinase: tmk (CSING_03750).
6. dTDP <=> dTTP. ATP + dTDP <=> ADP + dTTP (R02093, EC 2.7.4.6). Catalysed by nucleoside-diphosphate kinase: ndk.

Guanine ribonucleotide biosynthesis, IMP => GDP,GTP (module M00050, complete in this genome)
1. IMP => Xanthosine 5'-phosphate. IMP + NAD+ + H2O <=> Xanthosine 5'-phosphate + NADH + H+ (R01130, EC 1.1.1.205). Catalysed by IMP dehydrogenase: guaB (CSING_02700), CSING_02705.
2. Xanthosine 5'-phosphate => GMP. ATP + Xanthosine 5'-phosphate + Ammonia <=> AMP + Diphosphate + GMP (R01230, EC 6.3.5.2). Catalysed by GMP synthase (glutamine-hydrolysing): guaA (CSING_02715). Alternatively: ATP + Xanthosine 5'-phosphate + L-Glutamine + H2O <=> AMP + Diphosphate + GMP + L-Glutamate (R01231, EC 6.3.5.2). Catalysed by GMP synthase (glutamine-hydrolysing): guaA.
3. GMP <=> GDP. ATP + GMP <=> ADP + GDP (R00332, EC 2.7.4.8). Catalysed by guanylate kinase: gmk (CSING_06555).
4. GDP <=> GTP. ATP + GDP <=> ADP + GTP (R00330, EC 2.7.4.6). Catalysed by nucleoside-diphosphate kinase: ndk.

Adenine ribonucleotide biosynthesis, IMP => ADP,ATP (module M00049, complete in this genome)
1. IMP => N6-(1,2-Dicarboxyethyl)-AMP. GTP + IMP + L-Aspartate <=> GDP + Orthophosphate + N6-(1,2-Dicarboxyethyl)-AMP (R01135, EC 6.3.4.4). Catalysed by adenylosuccinate synthase: purA (CSING_11910).
2. N6-(1,2-Dicarboxyethyl)-AMP => AMP. N6-(1,2-Dicarboxyethyl)-AMP <=> Fumarate + AMP (R01083, EC 4.3.2.2). Catalysed by adenylosuccinate lyase: purB (CSING_11315).
3. AMP <=> ADP. ATP + AMP <=> 2 ADP (R00127, EC 2.7.4.3). Catalysed by adenylate kinase: adk (CSING_02430).
4. ADP <=> ATP. ATP + NDP <=> ADP + Nucleoside triphosphate (R00331, EC 2.7.4.6). Catalysed by nucleoside-diphosphate kinase: ndk.

Adenine ribonucleotide degradation, AMP => Urate (module M00958, partly present)
1. AMP => IMP. Reaction R00181. No gene is listed for this step.
2. IMP => Inosine. IMP + H2O <=> Inosine + Orthophosphate (R01126, EC 3.1.3.5). Catalysed by 5'-nucleotidase: CSING_07710; 5'-nucleotidase: nagD (CSING_09640).
3. From the substrate of step 1: AMP => Adenosine. AMP + H2O <=> Adenosine + Orthophosphate (R00183, EC 3.1.3.5). Catalysed by 5'-nucleotidase: CSING_07710; 5'-nucleotidase: nagD.
4. Adenosine => Inosine. Adenosine + H2O <=> Inosine + Ammonia (R01560, EC 3.5.4.4). Catalysed by adenosine deaminase: CSING_02970; purine-nucleoside/S-methyl-5'-thioadenosine phosphorylase / adenosine deaminase: CSING_09055.
5. Inosine <=> Hypoxanthine. Inosine + Orthophosphate <=> Hypoxanthine + alpha-D-Ribose 1-phosphate (R01863, EC 2.4.2.1). Catalysed by purine-nucleoside/S-methyl-5'-thioadenosine phosphorylase / adenosine deaminase: CSING_09055.
6. Hypoxanthine => Xanthine. Reaction R01768 or R01769. No gene is listed for this step.
7. Xanthine => Urate. Reaction R02103 or R02107. No gene is listed for this step.

Pyrimidine ribonucleotide biosynthesis, UMP => UDP/UTP,CDP/CTP (module M00052, partly present)
1. UMP <=> UDP. ATP + UMP <=> ADP + UDP (R00158, EC 2.7.4.22). Catalysed by uridylate kinase: pyrH (CSING_08490).
2. UDP <=> UTP. ATP + UDP <=> ADP + UTP (R00156, EC 2.7.4.6). Catalysed by nucleoside-diphosphate kinase: ndk.
3. UTP => CTP. Reaction R00571 or R00573. No gene is listed for this step.
4. CTP <=> CDP. ATP + CDP <=> ADP + CTP (R00570, EC 2.7.4.6). Catalysed by nucleoside-diphosphate kinase: ndk.

Guanine ribonucleotide degradation, GMP => Urate (module M00959, partly present)
1. GMP => Guanosine. GMP + H2O <=> Guanosine + Orthophosphate (R01227, EC 3.1.3.5). Catalysed by 5'-nucleotidase: CSING_07710; 5'-nucleotidase: nagD.
2. Guanosine <=> Guanine. Guanosine + Orthophosphate <=> Guanine + alpha-D-Ribose 1-phosphate (R02147, EC 2.4.2.1). Catalysed by purine-nucleoside/S-methyl-5'-thioadenosine phosphorylase / adenosine deaminase: CSING_09055.
3. Guanine => Xanthine. Reaction R01676. No gene is listed for this step.
4. Xanthine => Urate. Reaction R02103 or R02107. No gene is listed for this step.

Further reactions
  AMP => Adenine. AMP + H2O <=> Adenine + D-Ribose 5-phosphate (R00182, EC 3.2.2.4). Catalysed by AMP nucleosidase: amn (CSING_00310).
  Adenine <=> AMP. AMP + Diphosphate <=> Adenine + 5-Phospho-alpha-D-ribose 1-diphosphate (R00190, EC 2.4.2.7). Catalysed by adenine phosphoribosyltransferase: apt (CSING_07720).
  Hypoxanthine => IMP. IMP + Diphosphate <=> Hypoxanthine + 5-Phospho-alpha-D-ribose 1-diphosphate (R01132, EC 2.4.2.8). Catalysed by hypoxanthine phosphoribosyltransferase: hpt (CSING_11645).
  dGTP => Deoxyguanosine. dGTP + H2O <=> Deoxyguanosine + Triphosphate (R01856, EC 3.1.5.1). Catalysed by dGTPase: CSING_09955.
  dGMP => Deoxyguanosine. dGMP + H2O <=> Deoxyguanosine + Orthophosphate (R01968, EC 3.1.3.5). Catalysed by 5'-nucleotidase: CSING_07710; 5'-nucleotidase: nagD.
  Guanine => GMP. GMP + Diphosphate <=> Guanine + 5-Phospho-alpha-D-ribose 1-diphosphate (R01229, EC 2.4.2.8). Catalysed by hypoxanthine phosphoribosyltransferase: hpt.
  dGMP <=> dGDP. ATP + dGMP <=> ADP + dGDP (R02090, EC 2.7.4.8). Catalysed by guanylate kinase: gmk.
  Uracil => UMP. UMP + Diphosphate <=> Uracil + 5-Phospho-alpha-D-ribose 1-diphosphate (R00966, EC 2.4.2.9). Catalysed by uracil phosphoribosyltransferase: upp (CSING_02990); pyrimidine operon attenuation protein / uracil phosphoribosyltransferase: pyrR (CSING_06520).
  UMP => Uridine. UMP + H2O <=> Uridine + Orthophosphate (R00963, EC 3.1.3.5). Catalysed by 5'-nucleotidase: CSING_07710; 5'-nucleotidase: nagD.
  CMP => Cytidine. CMP + H2O <=> Cytidine + Orthophosphate (R00511, EC 3.1.3.5). Catalysed by 5'-nucleotidase: CSING_07710; 5'-nucleotidase: nagD.
  CMP <=> CDP. ATP + CMP <=> ADP + CDP (R00512, EC 2.7.4.25). Catalysed by CMP/dCMP kinase: cmk (CSING_07255).
  dUMP => dUDP. ATP + dUMP <=> ADP + dUDP (R02098, EC 2.7.4.9). Catalysed by dTMP kinase: tmk.
  dUMP => Deoxyuridine. dUMP + H2O <=> Deoxyuridine + Orthophosphate (R02102, EC 3.1.3.5). Catalysed by 5'-nucleotidase: CSING_07710; 5'-nucleotidase: nagD.
  dCMP => Deoxycytidine. dCMP + H2O <=> Deoxycytidine + Orthophosphate (R01664, EC 3.1.3.5). Catalysed by 5'-nucleotidase: CSING_07710; 5'-nucleotidase: nagD.
  dCMP <=> dCDP. ATP + dCMP <=> ADP + dCDP (R01665, EC 2.7.4.25). Catalysed by CMP/dCMP kinase: cmk.
  dCTP => dUTP. dCTP + H2O <=> dUTP + Ammonia (R02325, EC 3.5.4.13). Catalysed by dCTP deaminase: dcd (CSING_12190).
  dTMP => Thymidine. dTMP + H2O <=> Thymidine + Orthophosphate (R01569, EC 3.1.3.5). Catalysed by 5'-nucleotidase: CSING_07710; 5'-nucleotidase: nagD.
  dTTP => dTMP. dTTP + H2O <=> dTMP + Diphosphate (R11323, EC 3.6.1.-). Catalysed by nucleoside triphosphate pyrophosphatase: CSING_03065.
  Inosine => Hypoxanthine. Inosine + H2O <=> Hypoxanthine + D-Ribose (R01770, EC 3.2.2.1). Catalysed by purine nucleosidase: iunH1 (CSING_06760).
  Adenosine => Adenine. Adenosine + H2O <=> Adenine + D-Ribose (R01245, EC 3.2.2.1). Catalysed by purine nucleosidase: iunH1.
  Adenosine <=> Adenine. Adenosine + Orthophosphate <=> Adenine + alpha-D-Ribose 1-phosphate (R01561, EC 2.4.2.1). Catalysed by purine-nucleoside/S-methyl-5'-thioadenosine phosphorylase / adenosine deaminase: CSING_09055.
  Xanthine => Xanthosine 5'-phosphate. Xanthosine 5'-phosphate + Diphosphate <=> Xanthine + 5-Phospho-alpha-D-ribose 1-diphosphate (R02142, EC 2.4.2.8). Catalysed by hypoxanthine phosphoribosyltransferase: hpt.
  Xanthosine 5'-phosphate => Xanthosine. Xanthosine 5'-phosphate + H2O <=> Xanthosine + Orthophosphate (R02719, EC 3.1.3.5). Catalysed by 5'-nucleotidase: CSING_07710; 5'-nucleotidase: nagD.
  Xanthosine => Xanthine. Xanthosine + H2O <=> Xanthine + D-Ribose (R02143, EC 3.2.2.1). Catalysed by purine nucleosidase: iunH1.
  UTP => UMP. UTP + H2O <=> UMP + Diphosphate (R00662, EC 3.6.1.-). Catalysed by nucleoside triphosphate pyrophosphatase: CSING_03065.
  CTP => CMP. CTP + H2O <=> CMP + Diphosphate (R00515, EC 3.6.1.-). Catalysed by nucleoside triphosphate pyrophosphatase: CSING_03065.
  Guanosine => Guanine. Guanosine + H2O <=> Guanine + D-Ribose (R01677, EC 3.2.2.1). Catalysed by purine nucleosidase: iunH1.
  XTP => Xanthosine 5'-phosphate. XTP + H2O <=> Xanthosine 5'-phosphate + Diphosphate (R02720, EC 3.6.1.66). Catalysed by XTP/dITP diphosphohydrolase: CSING_10830.
  dIDP <=> dITP. ATP + dIDP <=> ADP + dITP (R03530, EC 2.7.4.6). Catalysed by nucleoside-diphosphate kinase: ndk.
  dITP => 2'-Deoxyinosine 5'-phosphate. dITP + H2O <=> 2'-Deoxyinosine 5'-phosphate + Diphosphate (R03531, EC 3.6.1.66). Catalysed by XTP/dITP diphosphohydrolase: CSING_10830.
  2'-Deoxyinosine 5'-phosphate => Deoxyinosine. 2'-Deoxyinosine 5'-phosphate + H2O <=> Deoxyinosine + Orthophosphate (R12958, EC 3.1.3.5). Catalysed by 5'-nucleotidase: CSING_07710; 5'-nucleotidase: nagD.
  IDP <=> ITP. ATP + IDP <=> ADP + ITP (R00722, EC 2.7.4.6). Catalysed by nucleoside-diphosphate kinase: ndk.
  dAMP <=> dADP. ATP + dAMP <=> ADP + dADP (R01547, EC 2.7.4.3). Catalysed by adenylate kinase: adk.
  dAMP => Deoxyadenosine. dAMP + H2O <=> Deoxyadenosine + Orthophosphate (R02088, EC 3.1.3.5). Catalysed by 5'-nucleotidase: CSING_07710; 5'-nucleotidase: nagD.
  Deoxyadenosine => Deoxyinosine. Deoxyadenosine + H2O <=> Deoxyinosine + Ammonia (R02556, EC 3.5.4.4). Catalysed by adenosine deaminase: CSING_02970.

Modules complete in this genome
  Adenine ribonucleotide biosynthesis, IMP => ADP,ATP (M00049)
  Guanine ribonucleotide biosynthesis, IMP => GDP,GTP (M00050)
  Deoxyribonucleotide biosynthesis, ADP/GDP/CDP/UDP => dATP/dGTP/dCTP/dUTP (M00053)
  Pyrimidine deoxyribonucleotide biosynthesis, UDP => dTTP (M00938)
